Pantoea.dispersa_20_model (LanCong07/maize): Fatty Acid Degradation
Organism: Pantoea dispersa
4 reactions and 1 gene.
The model file names no subsystems; reactions are grouped by the subsystem or pathway that their identifiers have in BiGG, VMH, KEGG or MetaCyc, so a group may be only a fragment of its pathway.

- Crotonoyl-CoA + H+ + NADH → Butanoyl-CoA + NAD+ in the cytosol. Acyl-CoA dehydrogenase (butanoyl-CoA) (EC 1.3.1.44, 1.3.1.9, 1.3.99.2), no gene assigned. KEGG R01171; MetaNetX MNXR95305.
- H+ + Trans-Hex-2-enoyl-CoA + NADH ⇌ Hexanoyl-CoA (n-C6:0CoA) + NAD+ in the cytosol. Acyl-CoA dehydrogenase (hexanoyl-CoA) (EC 1.3.1.44), encoded by bin2_fa_17. MetaNetX MNXR95308.
- NAD+ + Octanoyl-CoA (n-C8:0CoA) ⇌ H+ + NADH + Trans-Oct-2-enoyl-CoA in the cytosol. Acyl-CoA dehydrogenase (octanoyl-CoA) (EC 1.3.99.3), encoded by bin2_fa_17. MetaNetX MNXR95310.
- NAD+ + Tetradecanoyl-CoA (n-C14:0CoA) ⇌ H+ + NADH + Trans-Tetradec-2-enoyl-CoA in the cytosol. Acyl-CoA dehydrogenase (tetradecanoyl-CoA) (EC 1.3.99.3), encoded by bin2_fa_17. MetaNetX MNXR95315.